output (mishakula-group/BioEMMA_article): dipicolinate biosynthesis
Organism: an organism or community that the file does not name
3 reactions and 6 genes.

- ATP + L-Aspartate <=> ADP + 4-Phospho-L-aspartate in the cytosol. ATP:L-aspartate 4-phosphotransferase (EC 2.7.2.4), encoded by BJKHBEAE_01706 or BJKHBEAE_02311 or BJKHBEAE_03236.
- Phosphate + NADP + L-Aspartate4-semialdehyde <=> H+ + NADPH + 4-Phospho-L-aspartate in the cytosol. L-Aspartate-4-semialdehyde:NADP+ oxidoreductase (phosphorylating) (EC 1.2.1.11), encoded by BJKHBEAE_00985 or BJKHBEAE_02675.
- Pyruvate + L-Aspartate4-semialdehyde => H2O + H+ + (2S,4S)-4-Hydroxy-2,3,4,5-tetrahydrodipicolinate in the cytosol. L-Aspartate-4-semialdehyde hydro-lyase (adding pyruvate and cyclizing) (EC 4.3.3.7), encoded by BJKHBEAE_01227.